One subsystem of 428_or_mb1_mdr_rdr_dp_mb2_lib_bz_fix (JorgeAEP/JorgeEspejel_MasterThesis), a genome-scale metabolic model of an organism or community that the file does not name: 7 reactions and 3 genes.
The model file names no subsystems; reactions are grouped by the subsystem or pathway that their identifiers have in BiGG, VMH, KEGG or MetaCyc, so a group may be only a fragment of its pathway.

- 5-amino-1-(5-phospho-D-ribosyl)imidazole + ATP + Bicarbonate => 5-amino-1-(5-phospho-D-ribosyl)imidazole-4-carboxylate + ADP + H+ + Phosphate in the cytosol. NCAIR synthetase and NCAIR mutase, encoded by IHNGAE_00030.
- ATP + Ammonium + UTP => ADP + CTP + 2 H+ + Phosphate in the cytosol. CTP synthase  NH3 (EC 6.3.4.2), encoded by IHNGAE_03883. Rhea 16597, 16598; KEGG R00571; MetaNetX MNXR96944.
- ATP + Deoxyguanosine => ADP + DGMP + H+ in the cytosol. ATP deoxyguanosine 5'-phosphotransferase, no gene assigned.
- Deoxyuridine + Phosphate <=> 2-Deoxy-D-ribose 1-phosphate + Uracil in the cytosol. Deoxyuridine phosphorylase, no gene assigned.
- Deoxyinosine + Phosphate <=> 2-Deoxy-D-ribose 1-phosphate + Hypoxanthine in the cytosol. Purine-nucleoside phosphorylase (Deoxyinosine), no gene assigned.
- 5-Methylcytosine + H2O + H+ => Ammonium + Thymine in the cytosol. 5-Methylcytosine aminohydrolase (EC 3.5.4.1), encoded by IHNGAE_03493. Rhea 30759, 30760; KEGG R01411; MetaNetX MNXR101425.
- Phosphate + Xanthosine <=> Alpha-D-Ribose 1-phosphate + Xanthine in the cytosol. Purine-nucleoside phosphorylase (Xanthosine), no gene assigned.

Subsystem: Nucleotide Metabolism